One subsystem of S. cerevisiae iND750 (Midnighter/pyorganism), a genome-scale metabolic model of Saccharomyces cerevisiae S288C: 18 reactions and 23 genes.

reaction | equation | compartment | EC | gene rule | PMID
_1,3-beta-glucan synthase | UDPglucose -> 1,3-beta-D-Glucan + H+ + UDP | cytosol | 2.4.1.34 | (ELO2 and GSC2) or (ELO2 and FKS1) or (ELO2 and FKS3) | -
glycogen synthase (UDPGlc) | UDPglucose -> Glycogen + H+ + UDP | cytosol | 2.4.1.11 | (GSY2) or (GSY1) | -
glycogen phosphorylase | Glycogen + Phosphate -> D-Glucose 1-phosphate | cytosol | 2.4.1.1 | GPH1 | -
glycogen (starch) synthase | H2O + UDPglucose -> (1,4-alpha-D-Glucosyl)n + H+ + UDP | cytosol | 2.4.1.11 | (GSY1) or (GSY2) | -
_1,4-alpha-glucan branching enzyme | (1,4-alpha-D-Glucosyl)n -> Glycogen + H2O | cytosol | 2.4.1.18 | GLC3 | -
hydroxyacylglutathione hydrolase, mitochondrial | H2O + (R)-S-Lactoylglutathione -> Reduced glutathione + H+ + D-Lactate | mitochondria | 3.1.2.6 | GLO4 | -
D-lactate dehydrogenase, mitochondrial | 2 Ferricytochrome c + D-Lactate -> 2 Ferrocytochrome c + Pyruvate | mitochondria | 1.1.2.4 | DLD1 | -
L-Lactate dehydrogenase, mitochondrial | 2 Ferricytochrome c + L-Lactate -> 2 Ferrocytochrome c + Pyruvate | mitochondria | 1.1.2.3 | CYB2 | -
L-sorbitol dehydrogenase (L-sorbose-producing) | Nicotinamide adenine dinucleotide + L-Sorbitol -> H+ + Nicotinamide adenine dinucleotide - reduced + L-Sorbose | cytosol | 1.1.1.14 | SOR1 | -
sucrose hydrolyzing enxyme, extracellular | H2O + Sucrose -> D-Fructose + D-Glucose | extraorganism | 3.2.1.26 | SUC2 | -
alpha,alpha-trehalose-phosphate synthase (UDP-forming) | D-Glucose 6-phosphate + UDPglucose -> H+ + alpha,alpha'-Trehalose 6-phosphate + UDP | cytosol | 2.4.1.15 | (TPS2 and TPS1 and TSL1) or (TPS3 and TPS2 and TPS1) | -
trehalose-phosphatase | H2O + alpha,alpha'-Trehalose 6-phosphate -> Phosphate + Trehalose | cytosol | 3.1.3.12 | (TPS2 and TPS1 and TSL1) or (TPS3 and TPS2 and TPS1) | -
alpha,alpha-trehalase | H2O + Trehalose -> 2 D-Glucose | cytosol | 3.2.1.28 | (NTH2) or (NTH1) | -
D-sorbitol reductase | D-Glucose + H+ + Nicotinamide adenine dinucleotide phosphate - reduced -> Nicotinamide adenine dinucleotide phosphate + D-Sorbitol | cytosol | 1.1.1.21 | GRE3 | -
D-sorbitol dehydrogenase (D-fructose producing) | Nicotinamide adenine dinucleotide + D-Sorbitol -> D-Fructose + H+ + Nicotinamide adenine dinucleotide - reduced | cytosol | 1.1.1.14 | SOR1 | -
alpha,alpha-trehalase (vacuolar) | H2O + Trehalose -> 2 D-Glucose | vacuole | 3.2.1.28 | ATH1 | -
hydroxyacylglutathione hydrolase | H2O + (R)-S-Lactoylglutathione -> Reduced glutathione + H+ + D-Lactate | cytosol | 3.1.2.6 | GLO2 | -
lactoylglutathione lyase | Reduced glutathione + Methylglyoxal -> (R)-S-Lactoylglutathione | cytosol | 4.4.1.5 | GLO1 | -

Genes: ELO2, GSC2, FKS1, FKS3, DLD1, GLC3, GPH1, GSY2, GSY1, GLO2, GLO4, GLO1, CYB2, SOR1, GRE3, SUC2, TPS2, TPS1, TSL1, TPS3, NTH2, NTH1, ATH1

Subsystem: Alternate Carbon Metabolism